Vitamin B6 metabolism in an organism or community that the file does not name
Subsystem of Model Exported from COBRA Toolbox (emilpaulitz/PCM), a genome-scale metabolic model of an organism or community that the file does not name. It holds 9 reactions and 3 genes.

1. pyridoxamine-5'-phosphate:oxygen oxidoreductase (deaminating), EC 1.4.3.5
   H2O, water + O2, oxygen + H+, proton + Pyridoxamine phosphate -> Ammonia + Hydrogen peroxide + Pyridoxal phosphate  (chloroplast)
   Genes: At5g49970
   Note: Imported from aragem model, gpr from Uniprot

2. pyridoxal-5'-phosphate phosphohydrolase, EC 3.1.3.74
   H2O, water + Pyridoxal phosphate <-> Orthophosphate + 2 H+, proton + Pyridoxal  (chloroplast)
   Genes: At2g33255

3. pyridoxine:NADP+ 4-oxidoreductase, EC 1.1.1.65
   NADP+ + Pyridoxine <-> NADPH + H+, proton + Pyridoxal  (chloroplast)
   Genes: At5g53580
   Note: Imported from aragem model, gpr from Uniprot

4. ATP:pyridoxal 5'-phosphotransferase, EC 2.7.1.35
   Adenosine 5-triphosphate + H+, proton + Pyridoxal -> Adenosine 5-diphosphate + Pyridoxal phosphate  (chloroplast)
   Note: Imported from aragem model, gpr from Uniprot

5. ATP:pyridoxine 5'-phosphotransferase, EC 2.7.1.35
   Adenosine 5-triphosphate + H+, proton + Pyridoxine -> Adenosine 5-diphosphate + Pyridoxine phosphate  (chloroplast)
   Note: Imported from aragem model, gpr from Uniprot

6. pyridoxine 5'-phosphate:oxygen oxidoreductase, EC 1.4.3.5
   O2, oxygen + Pyridoxine phosphate -> Hydrogen peroxide + Pyridoxal phosphate  (chloroplast)
   Genes: At5g49970
   Note: Imported from aragem model, gpr from Uniprot

7. pyridoxine-5'-phosphate phosphohydrolase, EC 3.1.3.74
   H2O, water + Pyridoxine phosphate -> Orthophosphate + 2 H+, proton + Pyridoxine  (chloroplast)
   Note: Imported from aragem model, gpr from Uniprot

8. ATP:pyridoxal 5'-phosphotransferase, EC 2.7.1.35
   Adenosine 5-triphosphate + H+, proton + Pyridoxamine -> Adenosine 5-diphosphate + Pyridoxamine phosphate  (chloroplast)
   Note: Imported from aragem model, gpr from Uniprot

9. pyridoxamine:oxygen oxidoreductase (deaminating), EC 1.4.3.5
   H2O, water + O2, oxygen + H+, proton + Pyridoxamine <-> Ammonia + Hydrogen peroxide + Pyridoxal  (chloroplast)
   Genes: At5g49970